A KEGG organism pathway
Organism: Staphylococcus aureus subsp. aureus LGA251 (MRSA) (Prokaryotes > Bacteria > Bacilli > Staphylococcus)
Derived from the reference map by orthology, which does not show that the pathway is active here.

Genes
* SARLGA251_04370: putative transcription-repair coupling factor [K03723; EC 5.6.2.4]
* uvrA (SARLGA251_06920): excinuclease ABC subunit A [K03701]
* uvrB (SARLGA251_06910): excinuclease ABC subunit B [K03702]
* uvrC (SARLGA251_10580): putative excinuclease ABC subunit C [K03703]
* pcrA (SARLGA251_17900): ATP-dependent DNA helicase [K03657; EC 5.6.2.4]
* polA (SARLGA251_15820): DNA polymerase I [K02335; EC 2.7.7.7]
* lig (SARLGA251_17890): DNA ligase [K01972; EC 6.5.1.2]

The pathway described above: Nucleotide excision repair - Staphylococcus aureus subsp. aureus LGA251 (MRSA)
KEGG pathway suf03420
Class: Genetic Information Processing > Replication and repair

Nucleotide excision repair (NER) is a mechanism to recognize and repair bulky DNA damage caused by compounds, environmental carcinogens, and exposure to UV-light. In humans hereditary defects in the NER pathway are linked to at least three diseases: xeroderma pigmentosum (XP), Cockayne syndrome (CS), and trichothiodystrophy (TTD). The repair of damaged DNA involves at least 30 polypeptides within two different sub-pathways of NER known as transcription-coupled repair (TCR-NER) and global genome repair (GGR-NER). TCR refers to the expedited repair of lesions located in the actively transcribed strand of genes by RNA polymerase II (RNAP II). In GGR-NER the first step of damage recognition involves XPC-hHR23B complex together with XPE complex (in prokaryotes, uvrAB complex). The following steps of GGR-NER and TCR-NER are similar.

Related pathways
* RNA polymerase
